Lysine metabolism in Acinetobacter baumannii AB5711
Subsystem of AGORA2 Acinetobacter baumannii AB5711, a genome-scale metabolic model of Acinetobacter baumannii AB5711, version 2.01. It holds 11 reactions and 21 genes.

- L-Aspartate 4-semialdehyde + Pyruvate <=> 4-hydroxy-tetrahydrodipicolinate + Water + proton in the cytosol. 4-hydroxy-tetrahydrodipicolinate synthase, encoded by 1116236.3.1382.peg or 1116236.3.447.peg or 1116236.3.934.peg.
- 4-hydroxy-tetrahydrodipicolinate + proton + Nicotinamide adenine dinucleotide - reduced <=> Water + Nicotinamide adenine dinucleotide + 2,3,4,5-Tetrahydrodipicolinate in the cytosol. 4-hydroxy-tetrahydrodipicolinate reductase, encoded by 1116236.3.424.peg.
- LL-2,6-Diaminoheptanedioate + 2-Oxoglutarate <=> L-glutamate + Water + proton + 2,3,4,5-Tetrahydrodipicolinate in the cytosol. L,L-diaminopimelate aminotransferase (EC 2.6.1.83), encoded by 1116236.3.43.peg. MetaNetX MNXR33992.
- 2-Oxoglutarate + N6-Acetyl-LL-2,6-diaminoheptanedioate <=> N Acetyl L 2 amino 6 oxopimelate + L-glutamate in the cytosol. Acetyl-L,L-diaminopimelate aminotransferase (EC 2.6.1.-), encoded by 1116236.3.1310.peg or 1116236.3.1969.peg or 1116236.3.3513.peg. MetaNetX MNXR36038.
- 2-Oxoglutarate + N-Succinyl-LL-2,6-diaminoheptanedioate <=> L-glutamate + N-Succinyl-2-L-amino-6-oxoheptanedioate in the cytosol. succinyldiaminopimelate transaminase (EC 2.6.1.17), encoded by 1116236.3.3070_10.peg. MetaNetX MNXR32377.
- Water + Succinyl-CoA + 2,3,4,5-Tetrahydrodipicolinate => Coenzyme A + N-Succinyl-2-L-amino-6-oxoheptanedioate in the cytosol. tetrahydrodipicolinate succinylase (EC 2.3.1.117), encoded by 1116236.3.1985.peg. MetaNetX MNXR5036.
- Water + N6-Acetyl-LL-2,6-diaminoheptanedioate <=> LL-2,6-Diaminoheptanedioate + Acetate in the cytosol. N-acetyl-L,L-diaminopimelate deacetylase (EC 3.5.1.47), encoded by 1116236.3.1926_17.peg. MetaNetX MNXR6536.
- LL-2,6-Diaminoheptanedioate <=> meso-2,6-Diaminoheptanedioate in the cytosol. diaminopimelate epimerase (EC 5.1.1.7), encoded by H021_RS0110240. MetaNetX MNXR1432.
- meso-2,6-Diaminoheptanedioate + proton => Carbon dioxide + L-lysine in the cytosol. diaminopimelate decarboxylase (EC 4.1.1.20), encoded by 1116236.3.1150_22.peg or 1116236.3.1153_22.peg or 1116236.3.1245_22.peg or 1116236.3.1307_22.peg or 1116236.3.1720_21.peg or 1116236.3.2580_22.peg or 1116236.3.3003_22.peg. MetaNetX MNXR1430.
- L-lysine <=> (3S)-3,6-Diaminohexanoate in the cytosol. Lysine 2,3-aminomutase (EC 5.4.3.2), encoded by H021_RS0111115. MetaNetX MNXR3345.
- Water + N-Succinyl-LL-2,6-diaminoheptanedioate => LL-2,6-Diaminoheptanedioate + Succinate in the cytosol. succinyl-diaminopimelate desuccinylase (EC 3.5.1.18), encoded by 1116236.3.1750.peg. MetaNetX MNXR4792.